One subsystem of AGORA 1.03 Helicobacter canadensis MIT 98-5491, a genome-scale metabolic model of Helicobacter canadensis MIT 98-5491: 5 reactions and 5 genes.

- Acetyl-CoA + L-glutamate(1-) -> N-acetyl-L-glutamate(2-) + CoA + H+ in the cytosol. N-acetylglutamate synthase (EC 2.3.1.1), encoded by 537970.15.peg.1302 or 537970.15.peg.344.
- 2-acetamido-5-oxopentanoate + NADP+ + phosphate <-> N-acetyl-L-gamma-glutamyl phosphate(3-) + H+ + NADPH in the cytosol. N-acetyl-g-glutamyl-phosphate reductase (EC 1.2.1.38), encoded by 537970.15.peg.1009.
- L-Glutamate 5-semialdehyde -> 1-Pyrroline-5-carboxylate + H2O + H+ in the cytosol. L-Glutamate 5-Semialdehyde Dehydratase (Spontaneous), no gene assigned.
- Carbamoyl phosphate + Ornithine <-> L-citrulline + H+ + phosphate in the cytosol. ornithine carbamoyltransferase (EC 2.1.3.3), encoded by 537970.15.peg.999.
- S-Adenosylmethioninamine + Putrescine -> 5-Methylthioadenosine + H+ + Spermidine in the cytosol. Spermidine Synthase (EC 2.5.1.16), encoded by 537970.15.peg.385.

Genes: 537970.15.peg.1302, 537970.15.peg.344, 537970.15.peg.1009, 537970.15.peg.999, 537970.15.peg.385

Subsystem: Urea cycle